Butirosin and neomycin biosynthesis in Pseudomonas aeruginosa M18
Subsystem of Path2Models BMID000000142441, a genome-scale metabolic model of Pseudomonas aeruginosa M18. It holds 3 reactions and 3 genes.
The model assigns no subsystems; reactions are grouped by the KEGG pathway of their KEGG reaction, so a group may be only a fragment of its pathway. Arrows are two-way because the pipeline did not curate directions.

- H(+) + beta-D-glucose 6-phosphate(2-) + ADP <-> ATP + D-glucopyranose in the intracellular. ATP:D-glucose 6-phosphotransferase (EC 2.7.1.1, 2.7.1.2), encoded by PAM18_1779.
- 2 H(+) + flavin mononucleotide + NADPH <-> FMNH2 + NADP(+) in the intracellular. FMNH2:NADP+ oxidoreductase (EC 1.5.1.-, 1.5.1.29, 1.5.1.38, 1.5.1.39), encoded by PAM18_1519 or PAM18_2684.
- 2 H(+) + NADH(2-) + flavin mononucleotide <-> FMNH2 + NAD(+) in the intracellular. FMNH2:NAD+ oxidoreductase (EC 1.5.1.-, 1.5.1.29, 1.5.1.39, 1.5.1.41, 1.5.1.42), encoded by PAM18_1519 or PAM18_2684.